Pathway: Degradation of aromatic compounds - Vibrio vulnificus 93U204
KEGG pathway vvl01220
Organism: Vibrio vulnificus 93U204 (Prokaryotes > Bacteria > other Gammaproteobacteria > Vibrio)
Projected from a reference pathway through KEGG orthologs, so not all of it need apply to this organism.
Class: Pathway map

## Reactions
- Acetaldehyde => Acetyl-CoA. Acetaldehyde + CoA + NAD+ <=> Acetyl-CoA + NADH + H+ (R00228, EC 1.2.1.10). Catalysed by acetaldehyde dehydrogenase / alcohol dehydrogenase: VV93_v1c10950.
- 5-Carboxymethyl-2-hydroxymuconate <=> 5-Carboxy-2-oxohept-3-enedioate (R04379, EC 5.3.3.10). Catalysed by 5-carboxymethyl-2-hydroxymuconate isomerase: VV93_v1c27520.
- Phenol => 4-Hydroxybenzoate. 4-Hydroxybenzoate <=> Phenol + CO2 (R01238, EC 4.1.1.61). Catalysed by flavin prenyltransferase: VV93_v1c04020.
- 1-Hydroxymethylnaphthalene => 1-Naphthaldehyde. 1-Hydroxymethylnaphthalene + NAD+ <=> 1-Naphthaldehyde + NADH + H+ (R06917, EC 1.1.1.1). Catalysed by acetaldehyde dehydrogenase / alcohol dehydrogenase: VV93_v1c10950; alcohol dehydrogenase: VV93_v1c19160, VV93_v1c35340.
- (2-Naphthyl)methanol => 2-Naphthaldehyde. (2-Naphthyl)methanol + NAD+ <=> 2-Naphthaldehyde + NADH + H+ (R06927, EC 1.1.1.1). Catalysed by acetaldehyde dehydrogenase / alcohol dehydrogenase: VV93_v1c10950; alcohol dehydrogenase: VV93_v1c19160, VV93_v1c35340.
